Path2Models BMID000000140602: Glycosphingolipid biosynthesis - ganglio series
Organism: Burkholderia gladioli (strain BSR3)
2 reactions and 2 genes.
The model assigns no subsystems; reactions are grouped by the KEGG pathway of their KEGG reaction, so a group may be only a fragment of its pathway. Arrows are two-way because the pipeline did not curate directions.

1. (N-Acetylneuraminyl)-galactosylglucosylceramide N-acetylgalactosaminyltransferase (MNXR56880_i), EC 2.4.1.165, 2.4.1.92
   H(+) + UDP + beta-D-GalNAc-(1->4)-[alpha-Neu5Ac-(2->3)]-beta-D-Gal-(1->4)-beta-D-Glc-(1<->1')-Cer <-> UDP-N-acetyl-alpha-D-galactosamine + alpha-N-acetylneuraminyl-(2->3)-alpha-D-galactosyl-(1->4)-beta-D-glucosyl-(1<->1)-ceramide  (intracellular)
   Genes: bgla_1g08220 or bgla_2g06010

2. N-Acetyl-D-galactosaminyl-(N-acetylneuraminyl)-D-galactosyl-D- glucosylceramide N-acetylhexosaminohydrolase (MNXR59672_i), EC 3.2.1.52
   H2O + beta-D-GalNAc-(1->4)-[alpha-Neu5Ac-(2->3)]-beta-D-Gal-(1->4)-beta-D-Glc-(1<->1')-Cer <-> N-acetyl-D-galactosamine + alpha-N-acetylneuraminyl-(2->3)-alpha-D-galactosyl-(1->4)-beta-D-glucosyl-(1<->1)-ceramide  (intracellular)
   Genes: bgla_1g08220 or bgla_2g06010

Genes: bgla_1g08220, bgla_2g06010